AGORA2 Staphylococcus aureus subsp aureus TW20: Unassigned
Organism: Staphylococcus aureus subsp aureus TW20
5 reactions and 4 genes.

1. Propanoate:CoA ligase (AMP-forming) irreversible
   ATP + proton + Propionate → Propinol adenylate + Diphosphate  (cytosol)
   Genes: SATW20_RS09310

2. Propinol Adenylate:Coa Ligase (AMP-Forming) Ec:6.2.1.17 Ec:6.2.1.1
   Propinol adenylate + Coenzyme A ⇌ AMP + proton + Propanoyl-CoA  (cytosol)
   Genes: SATW20_RS09310

3. ATP:(R)-Glycerate 3-Phosphotransferase Ec:2.7.1.31
   ATP + D-glycerate → 3-Phospho-D-glycerate + ADP + proton  (cytosol)
   Genes: SATW20_RS14065 or SATW20_RS04370

4. Isocitrate:NADP+ Oxidoreductase (Decarboxylating) Ec:1.1.1.42
   Isocitrate + Nicotinamide adenine dinucleotide phosphate ⇌ oxalatosuccinate(3-) + proton + Nicotinamide adenine dinucleotide phosphate - reduced  (cytosol)
   Genes: SATW20_RS09085

5. Oxalosuccinate:NADP+ Oxidoreductase (Decarboxylating) Ec:1.1.1.42
   oxalatosuccinate(3-) + proton → 2-Oxoglutarate + Carbon dioxide  (cytosol)
   Genes: SATW20_RS09085

Genes: SATW20_RS09085, SATW20_RS09310, SATW20_RS14065, SATW20_RS04370